AGORA2 Streptococcus mutans GS 5: Nucleotide salvage pathway
Organism: Streptococcus mutans GS 5
4 reactions and 8 genes.

1. Adenine Phosphoribosyltransferase, EC 2.4.2.7, 2.4.2.8
   Adenine + 5-Phospho-alpha-D-ribose 1-diphosphate → AMP + Diphosphate  (cytosol)
   Genes: I6L88_RS02370 or SMUGS5_RS06560
   Rhea 16612; KEGG R00190; MetaNetX MNXR95482

2. Guanine Phosphoribosyltransferase, EC 2.4.2.22, 2.4.2.7, 2.4.2.8
   Guanine + 5-Phospho-alpha-D-ribose 1-diphosphate → GMP + Diphosphate  (cytosol)
   Genes: hpt or SMUGS5_RS00060
   Rhea 25427; KEGG R01229; MetaNetX MNXR100409

3. Hypoxanthine Phosphoribosyltransferase (Hypoxanthine), EC 2.4.2.8
   Hypoxanthine + 5-Phospho-alpha-D-ribose 1-diphosphate → IMP + Diphosphate  (cytosol)
   Genes: hpt or SMUGS5_RS00060
   Rhea 17976; KEGG R01132; MetaNetX MNXR100752

4. uracil phosphoribosyltransferase, EC 2.4.2.9
   5-Phospho-alpha-D-ribose 1-diphosphate + uracil → Diphosphate + UMP  (cytosol)
   Genes: SMUGS5_RS03875 and (WP_014834855.1 or SMUGS5_RS07545 or upp or SMUGS5_RS03875)
   KEGG R00966; MetaNetX MNXR105142